Reactions with no subsystem in Homo sapiens (part 1 of 2)
Subsystem of biomass (sysbiolux/ISB705MetabolicNetworkModeling), a genome-scale metabolic model of Homo sapiens. It holds 427 reactions and 5 genes.

1. Brain_NAt
   Sodium [extracellular space] <-> Sodium [cytosol]
   Genes: SLC5A3 or SLC5A1 or SLC5A5

2. "Demand for ATP, Cytosolic"
   H2O + ATP -> Hydrogen Ion + ADP + Phosphate  (cytosol)

3. Brain EX 2425dhvitd3(e) [csf]
   Secalciferol [extracellular space] <-> Secalciferol [csf]

4. Brain EX 34dhoxpeg(e) [csf]
   "3,4-Dihydroxyphenylglycol" [extracellular space] <-> "3,4-Dihydroxyphenylglycol" [csf]

5. Brain EX 3aib(e) [csf]
   (S)-b-aminoisobutyric acid [extracellular space] <-> (S)-b-aminoisobutyric acid [csf]

6. Brain EX 3mlda(e) [csf]
   Methylimidazoleacetic acid [extracellular space] <-> Methylimidazoleacetic acid [csf]

7. Brain EX ach(e) [csf]
   Acetylcholine [extracellular space] <-> Acetylcholine [csf]

8. Brain EX acnacngal14acglcgalgluside hs(e) [csf]
   "3',8'-LD1" [extracellular space] <-> "3',8'-LD1" [csf]

9. Brain EX ala D(e) [csf]
   D-Alanine [extracellular space] <-> D-Alanine [csf]

10. Brain EX arach(e) [csf]
   Arachidic acid [extracellular space] <-> Arachidic acid [csf]

11. Brain EX arachd(e) [csf]
   Arachidonic acid [extracellular space] <-> Arachidonic acid [csf]

12. Brain EX bhb(e) [csf]
   (R)-3-Hydroxybutyric acid [extracellular space] <-> (R)-3-Hydroxybutyric acid [csf]

13. Brain EX bildglcur(e) [csf]
   Bilirubin diglucuronide [extracellular space] <-> Bilirubin diglucuronide [csf]

14. Brain EX bilglcur(e) [csf]
   Mono(Glucosyluronic Acid)Bilirubin [extracellular space] <-> Mono(Glucosyluronic Acid)Bilirubin [csf]

15. Brain EX bilirub(e) [csf]
   Bilirubin [extracellular space] <-> Bilirubin [csf]

16. Brain EX chol(e) [csf]
   Choline [extracellular space] <-> Choline [csf]

17. Brain EX chsterol(e) [csf]
   Cholesterol [extracellular space] <-> Cholesterol [csf]

18. Brain EX co(e) [csf]
   Carbon monoxide [extracellular space] <-> Carbon monoxide [csf]

19. Brain EX creat(e) [csf]
   Creatine [extracellular space] <-> Creatine [csf]

20. Brain EX crn(e) [csf]
   L-Carnitine [extracellular space] <-> L-Carnitine [csf]

21. Brain EX cspg a(e) [csf]
   Chondroitin Sulfate A (GalNac4S-Glca) Proteoglycan [extracellular space] <-> Chondroitin Sulfate A (GalNac4S-Glca) Proteoglycan [csf]

22. Brain EX cspg b(e) [csf]
   Chondroitin Sulfate B / Dermatan Sulfate (Idoa2S-GalNac4S) Proteoglycan [extracellular space] <-> Chondroitin Sulfate B / Dermatan Sulfate (Idoa2S-GalNac4S) Proteoglycan [csf]

23. Brain EX cspg d(e) [csf]
   Chondroitin Sulfate D (GlcNac6S-Glca2S) Proteoglycan [extracellular space] <-> Chondroitin Sulfate D (GlcNac6S-Glca2S) Proteoglycan [csf]

24. Brain EX cspg e(e) [csf]
   "Chondroitin Sulfate E (GalNac4,6Dis-Glca) Proteoglycan" [extracellular space] <-> "Chondroitin Sulfate E (GalNac4,6Dis-Glca) Proteoglycan" [csf]

25. Brain EX dgchol(e) [csf]
   Chenodeoxycholic acid glycine conjugate [extracellular space] <-> Chenodeoxycholic acid glycine conjugate [csf]

26. Brain EX dopasf(e) [csf]
   Dopamine 3-O-sulfate [extracellular space] <-> Dopamine 3-O-sulfate [csf]

27. Brain EX estradiol(e) [csf]
   Estradiol [extracellular space] <-> Estradiol [csf]

28. Brain EX estrones(e) [csf]
   Estrone sulfate [extracellular space] <-> Estrone sulfate [csf]

29. Brain EX fucacngalacglcgalgluside hs(e) [csf]
   "Iv3-A-Neu5Ac,Iii4-A-Fuc-Lc4Cer" [extracellular space] <-> "Iv3-A-Neu5Ac,Iii4-A-Fuc-Lc4Cer" [csf]

30. Brain EX fucgalfucgalacglcgalgluside hs(e) [csf]
   (Gal)3 (Glc)1 (GlcNac)1 (LFuc)2 (Cer)1 [extracellular space] <-> (Gal)3 (Glc)1 (GlcNac)1 (LFuc)2 (Cer)1 [csf]

31. Brain EX galgalfucfucgalacglcgalacglcgal14acglcgalgluside hs(e) [csf]
   (Gal)6 (Glc)1 (GlcNac)3 (LFuc)2 (Cer)1 [extracellular space] <-> (Gal)6 (Glc)1 (GlcNac)3 (LFuc)2 (Cer)1 [csf]

32. Brain EX gbside hs(e) [csf]
   Tetrahexosylceramide (d18:1/12:0) [extracellular space] <-> Tetrahexosylceramide (d18:1/12:0) [csf]

33. Brain EX gchola(e) [csf]
   Glycocholic acid [extracellular space] <-> Glycocholic acid [csf]

34. Brain EX gd1c hs(e) [csf]
   Gd1C [extracellular space] <-> Gd1C [csf]

35. Brain EX gq1b hs(e) [csf]
   Gq1B [extracellular space] <-> Gq1B [csf]

36. Brain EX gq1balpha hs(e) [csf]
   Gq1Balpha [extracellular space] <-> Gq1Balpha [csf]

37. Brain EX gthox(e) [csf]
   Oxidized glutathione [extracellular space] <-> Oxidized glutathione [csf]

38. Brain EX h2o2(e) [csf]
   Hydrogen peroxide [extracellular space] <-> Hydrogen peroxide [csf]

39. Brain EX ha(e) [csf]
   Hyaluronic acid [extracellular space] <-> Hyaluronic acid [csf]

40. Brain EX hco3(e) [csf]
   Hydrogen carbonate [extracellular space] <-> Hydrogen carbonate [csf]

41. Brain EX hdca(e) [csf]
   Palmitic acid [extracellular space] <-> Palmitic acid [csf]

42. Brain EX hspg(e) [csf]
   Heparan Sulfate Proteoglycan [extracellular space] <-> Heparan Sulfate Proteoglycan [csf]

43. Brain EX imp(e) [csf]
   Inosinic acid [extracellular space] <-> Inosinic acid [csf]

44. Brain EX inost(e) [csf]
   myo-Inositol [extracellular space] <-> myo-Inositol [csf]

45. Brain EX ksii core2(e) [csf]
   Keratan Sulfate Ii (Core 2-Linked) [extracellular space] <-> Keratan Sulfate Ii (Core 2-Linked) [csf]

46. Brain EX lac D(e) [csf]
   D-Lactic acid [extracellular space] <-> D-Lactic acid [csf]

47. Brain EX leuktrB4(e) [csf]
   Leukotriene B4 [extracellular space] <-> Leukotriene B4 [csf]

48. Brain EX leuktrD4(e) [csf]
   Leukotriene D4 [extracellular space] <-> Leukotriene D4 [csf]

49. Brain EX leuktrE4(e) [csf]
   Leukotriene E4 [extracellular space] <-> Leukotriene E4 [csf]

50. Brain EX lneldc(e) [csf]
   Linoelaidic Acid (All Trans C18:2) [extracellular space] <-> Linoelaidic Acid (All Trans C18:2) [csf]

51. Brain EX lnlc(e) [csf]
   Linoleic acid [extracellular space] <-> Linoleic acid [csf]

52. Brain EX lnlnca(e) [csf]
   Alpha-Linolenic acid [extracellular space] <-> Alpha-Linolenic acid [csf]

53. Brain EX lpchol hs(e) [csf]
   1-Acyl-Sn-Glycero-3-Phosphocholine [extracellular space] <-> 1-Acyl-Sn-Glycero-3-Phosphocholine [csf]

54. Brain EX mag hs(e) [csf]
   Monoacylglycerol 2 [extracellular space] <-> Monoacylglycerol 2 [csf]

55. Brain EX no(e) [csf]
   Nitric oxide [extracellular space] <-> Nitric oxide [csf]

56. Brain EX nrpphr(e) [csf]
   Norepinephrine [extracellular space] <-> Norepinephrine [csf]

57. Brain EX nrvnc(e) [csf]
   Nervonic acid [extracellular space] <-> Nervonic acid [csf]

58. Brain EX o2s(e) [csf]
   Superoxide [extracellular space] -> Superoxide [csf]

59. Brain EX oagd3 hs(e) [csf]
   9-O-Acetylated Gd3 [extracellular space] <-> 9-O-Acetylated Gd3 [csf]

60. Brain EX ocdca(e) [csf]
   Stearic acid [extracellular space] <-> Stearic acid [csf]

61. Brain EX ocdcea(e) [csf]
   Oleic acid [extracellular space] <-> Oleic acid [csf]

62. Brain EX pchol hs(e) [csf]
   Phosphatidylcholine [extracellular space] <-> Phosphatidylcholine [csf]

63. Brain EX pe hs(e) [csf]
   Phosphatidylethanolamine [extracellular space] <-> Phosphatidylethanolamine [csf]

64. Brain EX pglyc hs(e) [csf]
   Phosphatidylglycerol [extracellular space] <-> Phosphatidylglycerol [csf]

65. Brain EX prostge2(e) [csf]
   Prostaglandin E2 [extracellular space] <-> Prostaglandin E2 [csf]

66. Brain EX ps hs(e) [csf]
   Phosphatidylserine [extracellular space] <-> Phosphatidylserine [csf]

67. Brain EX retinol(e) [csf]
   Vitamin A [extracellular space] <-> Vitamin A [csf]

68. Brain EX Rtotal2(e) [csf]
   R Total 2 Position [extracellular space] <-> R Total 2 Position [csf]

69. Brain EX strdnc(e) [csf]
   Stearidonic acid [extracellular space] <-> Stearidonic acid [csf]

70. Brain EX tchola(e) [csf]
   Taurocholic acid [extracellular space] <-> Taurocholic acid [csf]

71. Brain EX tdchola(e) [csf]
   Taurochenodesoxycholic acid [extracellular space] <-> Taurochenodesoxycholic acid [csf]

72. Brain EX thym(e) [csf]
   Thymine [extracellular space] <-> Thymine [csf]

73. Brain EX tststerone(e) [csf]
   Testosterone [extracellular space] <-> Testosterone [csf]

74. Brain EX txa2(e) [csf]
   Thromboxane A2 [extracellular space] <-> Thromboxane A2 [csf]

75. Brain EX urate(e) [csf]
   Uric acid [extracellular space] <-> Uric acid [csf]

76. Brain EX xoltri24(e) [csf]
   "(24S)-7Alpha,24-Dihydroxycholesterol" [extracellular space] <-> "(24S)-7Alpha,24-Dihydroxycholesterol" [csf]

77. Brain EX xoltri27(e) [csf]
   "7-a,27-Dihydroxycholesterol" [extracellular space] <-> "7-a,27-Dihydroxycholesterol" [csf]

78. Brain EX xylt(e) [csf]
   D-Xylitol [extracellular space] <-> D-Xylitol [csf]

79. Brain EX ahdt(e) [csf]
   Dihydroneopterin triphosphate [extracellular space] <-> Dihydroneopterin triphosphate [csf]

80. Brain EX HC00250(e) [csf]
   Hydrogen sulfide [extracellular space] <-> Hydrogen sulfide [csf]

81. Brain EX HC01361(e) [csf]
   "7,8-Dihydroneopterin" [extracellular space] <-> "7,8-Dihydroneopterin" [csf]

82. Brain EX HC01609(e) [csf]
   Uroporphyrinogen I [extracellular space] <-> Uroporphyrinogen I [csf]

83. Brain EX HC01610(e) [csf]
   Coproporphyrinogen I [extracellular space] <-> Coproporphyrinogen I [csf]

84. Brain EX cpppg1(e) [csf]
   Coproporphyrinogen I [extracellular space] <-> Coproporphyrinogen I [csf]

85. Brain EX prostgi2(e) [csf]
   Prostaglandin I2 [extracellular space] <-> Prostaglandin I2 [csf]

86. Brain EX citr L(e) [csf]
   Citrulline [extracellular space] <-> Citrulline [csf]

87. Brain EX HC02220(e) [csf]
   Sulfochenodeoxycholate [extracellular space] <-> Sulfochenodeoxycholate [csf]

88. Brain EX HC02213(e) [csf]
   Prostaglandin E3 [extracellular space] <-> Prostaglandin E3 [csf]

89. Brain EX CE2839(e) [csf]
   Maltodecaose [extracellular space] <-> Maltodecaose [csf]

90. Brain EX CE2838(e) [csf]
   Maltononaose [extracellular space] <-> Maltononaose [csf]

91. Brain EX 23cump(e) [csf]
   "Uridine 2',3'-cyclic phosphate " [extracellular space] <-> "Uridine 2',3'-cyclic phosphate " [csf]

92. Brain EX 3ump(e) [csf]
   3'-UMP [extracellular space] <-> 3'-UMP [csf]

93. Brain EX CE5786(e) [csf]
   Kinetensin [extracellular space] <-> Kinetensin [csf]

94. Brain EX CE5789(e) [csf]
   Kinetensin 1-8 [extracellular space] <-> Kinetensin 1-8 [csf]

95. Brain EX CE0074(e) [csf]
   Alloxan [extracellular space] <-> Alloxan [csf]

96. Brain EX doco13ac(e) [csf]
   Erucic acid [extracellular space] <-> Erucic acid [csf]

97. Brain EX leuleu(e) [csf]
   Leucylleucine [extracellular space] <-> Leucylleucine [csf]

98. Brain EX tdechola(e) [csf]
   Taurodeoxycholic acid [extracellular space] <-> Taurodeoxycholic acid [csf]

99. Brain EX fmn(e) [csf]
   Flavin Mononucleotide [extracellular space] <-> Flavin Mononucleotide [csf]

100. Brain EX q10(e) [csf]
   Ubiquinone-1 [extracellular space] <-> Ubiquinone-1 [csf]

101. Brain EX 34hpp(e) [csf]
   4-Hydroxyphenylpyruvic acid [extracellular space] <-> 4-Hydroxyphenylpyruvic acid [csf]

102. Brain EX aicar(e) [csf]
   AICAR [extracellular space] <-> AICAR [csf]

103. Brain EX anth(e) [csf]
   2-Aminobenzoic acid [extracellular space] <-> 2-Aminobenzoic acid [csf]

104. Brain EX idour(e) [csf]
   Iduronic acid [extracellular space] <-> Iduronic acid [csf]

105. Brain EX ethamp(e) [csf]
   O-Phosphoethanolamine [extracellular space] <-> O-Phosphoethanolamine [csf]

106. Brain EX kynate(e) [csf]
   Kynurenic acid [extracellular space] <-> Kynurenic acid [csf]

107. Brain EX quln(e) [csf]
   Quinolinic acid [extracellular space] <-> Quinolinic acid [csf]

108. Brain EX 3hanthrn(e) [csf]
   3-Hydroxyanthranilic acid [extracellular space] <-> 3-Hydroxyanthranilic acid [csf]

109. Brain EX udpglcur(e) [csf]
   Uridine diphosphate glucuronic acid [extracellular space] <-> Uridine diphosphate glucuronic acid [csf]

110. Brain EX hLkynr(e) [csf]
   Hydroxykynurenine [extracellular space] <-> Hydroxykynurenine [csf]

111. Brain EX orot5p(e) [csf]
   Orotidylic acid [extracellular space] <-> Orotidylic acid [csf]

112. Brain EX acrn(e) [csf]
   L-Acetylcarnitine [extracellular space] <-> L-Acetylcarnitine [csf]

113. Brain EX pcrn(e) [csf]
   Propionylcarnitine [extracellular space] <-> Propionylcarnitine [csf]

114. Brain EX stcrn(e) [csf]
   O-Octadecanoyl-R-Carnitine [extracellular space] <-> O-Octadecanoyl-R-Carnitine [csf]

115. Brain EX 12HPET(e) [csf]
   12(S)-HPETE [extracellular space] <-> 12(S)-HPETE [csf]

116. Brain EX 2oxoadp(e) [csf]
   Oxoadipic acid [extracellular space] <-> Oxoadipic acid [csf]

117. Brain EX 4aabutn(e) [csf]
   4-Acetamidobutanoic acid [extracellular space] <-> 4-Acetamidobutanoic acid [csf]

118. Brain EX 5HPET(e) [csf]
   5(S)-Hydroperoxyeicosatetraenoic acid [extracellular space] <-> 5(S)-Hydroperoxyeicosatetraenoic acid [csf]

119. Brain EX 7dhchsterol(e) [csf]
   7-Dehydrocholesterol [extracellular space] <-> 7-Dehydrocholesterol [csf]

120. Brain EX C02712(e) [csf]
   N-Acetyl-L-methionine [extracellular space] <-> N-Acetyl-L-methionine [csf]

121. Brain EX C06314(e) [csf]
   Lipoxin A4 [extracellular space] <-> Lipoxin A4 [csf]

122. Brain EX C14771(e) [csf]
   "14,15-Epoxy-5,8,11-eicosatrienoic acid" [extracellular space] <-> "14,15-Epoxy-5,8,11-eicosatrienoic acid" [csf]

123. Brain EX CE4843(e) [csf]
   Eicosadienoic acid [extracellular space] <-> Eicosadienoic acid [csf]

124. Brain EX eidi1114ac(e) [csf]
   Eicosadienoic acid [extracellular space] <-> Eicosadienoic acid [csf]

125. Brain EX CE7172(e) [csf]
   "14,15-Dihete" [extracellular space] <-> "14,15-Dihete" [csf]

126. Brain EX elaidcrn(e) [csf]
   Elaidic carnitine [extracellular space] <-> Elaidic carnitine [csf]

127. Brain EX hxcoa(e) [csf]
   Hexanoyl-CoA [extracellular space] <-> Hexanoyl-CoA [csf]

128. Brain EX mev R(e) [csf]
   Mevalonic acid [extracellular space] <-> Mevalonic acid [csf]

129. Brain EX nwharg(e) [csf]
   N-(o)-Hydroxyarginine [extracellular space] <-> N-(o)-Hydroxyarginine [csf]

130. Brain EX ttdcrn(e) [csf]
   Tetradecenoylcarnitine [extracellular space] <-> Tetradecenoylcarnitine [csf]

131. Brain EX estriol(e) [csf]
   Estriol [extracellular space] <-> Estriol [csf]

132. Brain EX 5aop(e) [csf]
   5-Aminolevulinic acid [extracellular space] <-> 5-Aminolevulinic acid [csf]

133. Brain EX CE2510(e) [csf]
   Eicosenoic acid [extracellular space] <-> Eicosenoic acid [csf]

134. Brain EX Lcyst(e) [csf]
   Cysteic acid [extracellular space] <-> Cysteic acid [csf]

135. Brain EX pac(e) [csf]
   Phenylacetic acid [extracellular space] <-> Phenylacetic acid [csf]

136. Brain EX mepi(e) [csf]
   Metanephrine [extracellular space] <-> Metanephrine [csf]

137. Brain EX retinal(e) [csf]
   Retinal [extracellular space] <-> Retinal [csf]

138. Brain EX maltttr(e) [csf]
   Maltotetraose [extracellular space] <-> Maltotetraose [csf]

139. Brain EX progly(e) [csf]
   L-Prolinylglycine [extracellular space] <-> L-Prolinylglycine [csf]

140. Brain EX thbpt(e) [csf]
   Tetrahydrobiopterin [extracellular space] <-> Tetrahydrobiopterin [csf]

141. Brain EX homoval(e) [csf]
   Homovanillic acid [extracellular space] <-> Homovanillic acid [csf]

142. Brain EX f1a(e) [csf]
   F1Alpha [extracellular space] <-> F1Alpha [csf]

143. Brain EX HC00342(e) [csf]
   cis-Aconitic acid [extracellular space] <-> cis-Aconitic acid [csf]

144. Brain EX dxtrn(e) [csf]
   "Phosphorylase-Limit Dextrin (Glycogenin-1,6{4[1,4-Glc], 4[1,4-Glc]})" [extracellular space] <-> "Phosphorylase-Limit Dextrin (Glycogenin-1,6{4[1,4-Glc], 4[1,4-Glc]})" [csf]

145. Brain EX glcn(e) [csf]
   Gluconic acid [extracellular space] <-> Gluconic acid [csf]

146. Brain EX acac(e) [csf]
   Acetoacetic acid [extracellular space] <-> Acetoacetic acid [csf]

147. Brain EX adn(e) [csf]
   Adenosine [extracellular space] <-> Adenosine [csf]

148. Brain EX akg(e) [csf]
   Oxoglutaric acid [extracellular space] <-> Oxoglutaric acid [csf]

149. Brain EX asn L(e) [csf]
   L-Asparagine [extracellular space] <-> L-Asparagine [csf]

150. Brain EX asp L(e) [csf]
   L-Aspartic acid [extracellular space] <-> L-Aspartic acid [csf]

151. Brain EX but(e) [csf]
   Butyric acid [extracellular space] <-> Butyric acid [csf]

152. Brain EX cgly(e) [csf]
   Cysteinylglycine [extracellular space] <-> Cysteinylglycine [csf]

153. Brain EX co2(e) [csf]
   CO2 [extracellular space] <-> CO2 [csf]

154. Brain EX dcyt(e) [csf]
   Deoxycytidine [extracellular space] <-> Deoxycytidine [csf]

155. Brain EX fe2(e) [csf]
   Fe2+ [extracellular space] <-> Fe2+ [csf]

156. Brain EX gal(e) [csf]
   D-Galactose [extracellular space] <-> D-Galactose [csf]

157. Brain EX glu L(e) [csf]
   L-Glutamic acid [extracellular space] <-> L-Glutamic acid [csf]

158. Brain EX h(e) [csf]
   Hydrogen Ion [extracellular space] <-> Hydrogen Ion [csf]

159. Brain EX ile L(e) [csf]
   L-Isoleucine [extracellular space] <-> L-Isoleucine [csf]

160. Brain EX ins(e) [csf]
   Inosine [extracellular space] <-> Inosine [csf]

161. Brain EX lac L(e) [csf]
   L-Lactic acid [extracellular space] <-> L-Lactic acid [csf]

162. Brain EX lys L(e) [csf]
   L-Lysine [extracellular space] <-> L-Lysine [csf]

163. Brain EX met L(e) [csf]
   L-Methionine [extracellular space] <-> L-Methionine [csf]

164. Brain EX na1(e) [csf]
   Sodium [extracellular space] <-> Sodium [csf]

165. Brain EX o2(e) [csf]
   Oxygen [csf] -> Oxygen [extracellular space]

166. Brain EX pro L(e) [csf]
   L-Proline [extracellular space] <-> L-Proline [csf]

167. Brain EX ser L(e) [csf]
   L-Serine [extracellular space] <-> L-Serine [csf]

168. Brain EX so4(e) [csf]
   Sulfate [extracellular space] <-> Sulfate [csf]

169. Brain EX thymd(e) [csf]
   Thymidine [extracellular space] <-> Thymidine [csf]

170. Brain EX val L(e) [csf]
   L-Valine [extracellular space] <-> L-Valine [csf]

171. Brain EX pnto R(e) [csf]
   Pantothenic acid [extracellular space] <-> Pantothenic acid [csf]

172. Brain EX ala L(e) [csf]
   L-Alanine [extracellular space] <-> L-Alanine [csf]

173. Brain EX his L(e) [csf]
   L-Histidine [extracellular space] <-> L-Histidine [csf]

174. Brain EX thr L(e) [csf]
   L-Threonine [extracellular space] <-> L-Threonine [csf]

175. Brain EX gln L(e) [csf]
   L-Glutamine [extracellular space] <-> L-Glutamine [csf]

176. Brain EX phe L(e) [csf]
   L-Phenylalanine [extracellular space] <-> L-Phenylalanine [csf]

177. Brain EX tyr L(e) [csf]
   L-Tyrosine [extracellular space] <-> L-Tyrosine [csf]

178. Brain EX arg L(e) [csf]
   L-Arginine [extracellular space] <-> L-Arginine [csf]

179. Brain EX for(e) [csf]
   Formic acid [extracellular space] <-> Formic acid [csf]

180. Brain EX cit(e) [csf]
   Citric acid [extracellular space] <-> Citric acid [csf]

181. Brain EX csn(e) [csf]
   Cytosine [extracellular space] <-> Cytosine [csf]

182. Brain EX fol(e) [csf]
   Folic acid [extracellular space] <-> Folic acid [csf]

183. Brain EX fru(e) [csf]
   D-Fructose [extracellular space] <-> D-Fructose [csf]

184. Brain EX glcur(e) [csf]
   D-Glucuronic acid [extracellular space] <-> D-Glucuronic acid [csf]

185. Brain EX glyc(e) [csf]
   Glycerol [extracellular space] <-> Glycerol [csf]

186. Brain EX hxan(e) [csf]
   Hypoxanthine [extracellular space] <-> Hypoxanthine [csf]

187. Brain EX malt(e) [csf]
   D-Maltose [extracellular space] <-> D-Maltose [csf]

188. Brain EX man(e) [csf]
   D-Mannose [extracellular space] <-> D-Mannose [csf]

189. Brain EX rib D(e) [csf]
   D-Ribose [extracellular space] <-> D-Ribose [csf]

190. Brain EX thm(e) [csf]
   Thiamine [extracellular space] <-> Thiamine [csf]

191. Brain EX trp L(e) [csf]
   L-Tryptophan [extracellular space] <-> L-Tryptophan [csf]

192. Brain EX ura(e) [csf]
   Uracil [extracellular space] <-> Uracil [csf]

193. Brain EX xyl D(e) [csf]
   D-Xylose [extracellular space] <-> D-Xylose [csf]

194. Brain EX pydxn(e) [csf]
   Pyridoxine [extracellular space] <-> Pyridoxine [csf]

195. Brain EX 34dhpha(e) [csf]
   "3,4-Dihydroxybenzeneacetic acid" [extracellular space] <-> "3,4-Dihydroxybenzeneacetic acid" [csf]

196. Brain EX gam(e) [csf]
   Glucosamine [extracellular space] <-> Glucosamine [csf]

197. Brain EX tre(e) [csf]
   Trehalose [extracellular space] <-> Trehalose [csf]

198. Brain EX btn(e) [csf]
   Biotin [extracellular space] <-> Biotin [csf]

199. Brain EX ade(e) [csf]
   Adenine [extracellular space] <-> Adenine [csf]

200. Brain EX pheme(e) [csf]
   Heme [extracellular space] <-> Heme [csf]

201. Brain EX gua(e) [csf]
   Guanine [extracellular space] <-> Guanine [csf]

202. Brain EX taur(e) [csf]
   Taurine [extracellular space] <-> Taurine [csf]

203. Brain EX phpyr(e) [csf]
   Phenylpyruvic acid [extracellular space] <-> Phenylpyruvic acid [csf]

204. Brain EX 2hyoxplac(e) [csf]
   Ortho-Hydroxyphenylacetic acid [extracellular space] <-> Ortho-Hydroxyphenylacetic acid [csf]

205. Brain EX CE4970(e) [csf]
   2-Methylbutyrylglycine [extracellular space] <-> 2-Methylbutyrylglycine [csf]

206. Brain EX CE2026(e) [csf]
   3-Methylcrotonoylglycine [extracellular space] <-> 3-Methylcrotonoylglycine [csf]

207. Brain EX CE4968(e) [csf]
   Isovalerylglycine [extracellular space] <-> Isovalerylglycine [csf]

208. Brain EX 3ohglutac(e) [csf]
   3-Hydroxy-Glutarate [extracellular space] <-> 3-Hydroxy-Glutarate [csf]

209. Brain EX eic21114tr(e) [csf]
   "Trans,Cis,Cis-2,11,14-Eicosatrienoic Acid" [extracellular space] <-> "Trans,Cis,Cis-2,11,14-Eicosatrienoic Acid" [csf]

210. Brain EX CE2209(e) [csf]
   Dihydroandrosterone [extracellular space] <-> Dihydroandrosterone [csf]

211. Brain EX 34dhoxmand(e) [csf]
   "3,4-Dihydroxymandelic acid" [extracellular space] <-> "3,4-Dihydroxymandelic acid" [csf]

212. Brain EX n8aspmd(e) [csf]
   N8-Acetylspermidine [extracellular space] <-> N8-Acetylspermidine [csf]

213. Brain EX CE6205(e) [csf]
   5-Methoxytryptophol [extracellular space] <-> 5-Methoxytryptophol [csf]

214. Brain EX CE4890(e) [csf]
   (S)-N-Methylsalsolinol [extracellular space] <-> (S)-N-Methylsalsolinol [csf]

215. Brain EX C09642(e) [csf]
   (R)-Salsolinol [extracellular space] <-> (R)-Salsolinol [csf]

216. Brain EX C05767(e) [csf]
   Uroporphyrin I [extracellular space] <-> Uroporphyrin I [csf]

217. Brain EX C05770(e) [csf]
   Coproporphyrin III [extracellular space] <-> Coproporphyrin III [csf]

218. Brain EX ppbng(e) [csf]
   Porphobilinogen [extracellular space] <-> Porphobilinogen [csf]

219. Brain EX mma(e) [csf]
   Methylamine [extracellular space] <-> Methylamine [csf]

220. Brain EX CE0737(e) [csf]
   Malondialdehyde [extracellular space] <-> Malondialdehyde [csf]

221. Brain EX im4ac(e) [csf]
   Imidazoleacetic acid [extracellular space] <-> Imidazoleacetic acid [csf]

222. Brain EX CE1918(e) [csf]
   5-Hydroxytryptophol [extracellular space] <-> 5-Hydroxytryptophol [csf]

223. Brain EX mlthf(e) [csf]
   "5,10-Methylene-THF" [extracellular space] <-> "5,10-Methylene-THF" [csf]

224. Brain EX ppp9(e) [csf]
   Protoporphyrin IX [extracellular space] <-> Protoporphyrin IX [csf]

225. Brain EX CE2705(e) [csf]
   Dihydrobiopterin [extracellular space] <-> Dihydrobiopterin [csf]

226. Brain EX sphgn(e) [csf]
   Sphinganine [extracellular space] <-> Sphinganine [csf]

227. Brain EX N1aspmd(e) [csf]
   N1-Acetylspermidine [extracellular space] <-> N1-Acetylspermidine [csf]

228. Brain EX CE5025(e) [csf]
   5-S-Glutathionyl-Dopamine [extracellular space] <-> 5-S-Glutathionyl-Dopamine [csf]

229. Brain EX CE5629(e) [csf]
   "1,2-Dehydrosalsolinol" [extracellular space] <-> "1,2-Dehydrosalsolinol" [csf]

230. Brain EX pail hs(e) [csf]
   1-Phosphatidyl-1D-Myo-Inositol [extracellular space] <-> 1-Phosphatidyl-1D-Myo-Inositol [csf]

231. Brain EX CE1243(e) [csf]
   "(12S)-12-hydroxyheptadeca-5,8,10-trienoic acid (12S-HHT)" [extracellular space] <-> "(12S)-12-hydroxyheptadeca-5,8,10-trienoic acid (12S-HHT)" [csf]

232. Brain EX ga1 hs(e) [csf]
   Ganglioside GA1 (d18:1/12:0) [extracellular space] <-> Ganglioside GA1 (d18:1/12:0) [csf]

233. Brain EX gm1 hs(e) [csf]
   Ganglioside Gm1 [extracellular space] <-> Ganglioside Gm1 [csf]